One subsystem of AGORA2 Escherichia coli FDA504, a genome-scale metabolic model of Escherichia coli FDA504, version 2.01: 38 reactions and 63 genes.

1. 6-phospho-beta-glucosidase, EC 3.2.1.86
   Water + Salicin 6-phosphate => 2-(Hydroxymethyl)phenol + D-Glucose 6-phosphate  (cytosol)
   Genes: WP_000110348.1 or BC21_RS06760 or WP_001301828.1 or WP_000078748.1
   MetaNetX MNXR68225

2. alpha-D-Glucose 6-phosphate ketol-isomerase, EC 5.3.1.9
   D-Glucose 6-phosphate <=> beta-D-glucose 6-phosphate  (cytosol)
   Genes: WP_000789986.1 or BC21_RS01185
   MetaNetX MNXR69084

3. beta-D-Glucose 6-phosphate ketol-isomerase, EC 5.3.1.9
   beta-D-glucose 6-phosphate <=> D-Fructose 6-phosphate  (cytosol)
   Genes: WP_000789986.1 or BC21_RS01185
   MetaNetX MNXR82946

4. Phosphofructokinase, EC 2.7.1.11
   ATP + D-Fructose 6-phosphate => ADP + D-Fructose 1,6-bisphosphate + proton  (cytosol)
   Genes: 1005470.3.2449_23.peg or 1005470.3.4967_22.peg
   MetaNetX MNXR102507

5. Fructose-Bisphosphate Aldolase, EC 4.1.2.13
   D-Fructose 1,6-bisphosphate <=> Dihydroxyacetone phosphate + Glyceraldehyde 3-phosphate  (cytosol)
   Genes: 1005470.3.2956_4.peg or 1005470.3.3879_5.peg or 1005470.3.4460_5.peg
   Rhea 14732; KEGG R01068; MetaNetX MNXR99459

6. Triose-Phosphate Isomerase, EC 5.3.1.1
   Dihydroxyacetone phosphate <=> Glyceraldehyde 3-phosphate  (cytosol)
   Genes: 1005470.3.4971_45.peg
   KEGG R01015; MetaNetX MNXR104918

7. Glyceraldehyde-3-Phosphate Dehydrogenase, EC 1.2.1.12, 1.2.1.59
   Glyceraldehyde 3-phosphate + Nicotinamide adenine dinucleotide + hydrogenphosphate <=> 3-Phospho-D-glyceroyl phosphate + proton + Nicotinamide adenine dinucleotide - reduced  (cytosol)
   Rhea 10303; KEGG R01061; MetaNetX MNXR100040

8. Acylphosphatase, EC 3.6.1.7
   3-Phospho-D-glyceroyl phosphate + Water => 3-Phospho-D-glycerate + proton + hydrogenphosphate  (cytosol)
   Genes: BC21_RS18280
   KEGG R01515; MetaNetX MNXR95410

9. Phosphoglycerate Kinase, EC 2.7.2.3
   3-Phospho-D-glycerate + ATP <=> 3-Phospho-D-glyceroyl phosphate + ADP  (cytosol)
   Genes: 1005470.3.3880_30.peg
   Rhea 14804; KEGG R01512; MetaNetX MNXR102538

10. Diphosphoglyceromutase, EC 5.4.2.4
   3-Phospho-D-glyceroyl phosphate <=> 2,3-bisphosphonato-D-glycerate(5-) + proton  (cytosol)
   Genes: BC21_RS11135 or BC21_RS11220
   MetaNetX MNXR97765

11. Phosphoglycerate Mutase, EC 5.4.2.1, 5.4.2.11, 5.4.2.12
   D-Glycerate 2-phosphate <=> 3-Phospho-D-glycerate  (cytosol)
   Genes: 1005470.3.1037_33.peg or 1005470.3.201_33.peg or 1005470.3.4609_34.peg
   Rhea 15904; KEGG R01518; MetaNetX MNXR102547

12. Fructose-Bisphosphatase, EC 3.1.3.11
   D-Fructose 1,6-bisphosphate + Water => D-Fructose 6-phosphate + hydrogenphosphate  (cytosol)
   Genes: 1005470.3.3889_10.peg or 1005470.3.4977_10.peg or 1005470.3.5301_8.peg
   MetaNetX MNXR99465

13. Glucose-6-Phosphate Isomerase, EC 5.3.1.9
   D-Glucose 6-phosphate <=> D-Fructose 6-phosphate  (cytosol)
   Genes: 1005470.3.5082_27.peg
   MetaNetX MNXR102535

14. phosphoglucomutase, EC 5.4.2.2
   beta D-Glucose 1-phosphate <=> beta-D-glucose 6-phosphate  (cytosol)
   Genes: (WP_000775783.1 or BC21_RS14985) or (WP_000775783.1 or BC21_RS14985)
   MetaNetX MNXR6562

15. Phosphoglucomutase, EC 5.4.2.2, 5.4.2.5, 5.4.2.8
   D-Glucose 1-phosphate <=> D-Glucose 6-phosphate  (cytosol)
   Genes: BC21_RS19905 or (WP_000775783.1 or BC21_RS14985)
   KEGG R08639; MetaNetX MNXR102548

16. Salicin 6 phosphate glucohydrolase, EC 3.2.1.86
   Water + Salicin 6-phosphate => 2-(Hydroxymethyl)phenol + beta-D-glucose 6-phosphate  (cytosol)
   Genes: BC21_RS07730 or (BC21_RS06760 or WP_001301828.1 or WP_000078748.1 or WP_000110348.1) or (WP_001301828.1 or BC21_RS06760 or WP_000078748.1 or WP_000110348.1)
   MetaNetX MNXR54928

17. Arbutin 6-phosphate glucohydrolase, EC 3.2.1.86
   Arbutin 6-phosphate + Water => D-Glucose 6-phosphate + Hydroquinone  (cytosol)
   Genes: WP_000110348.1 or WP_000078748.1 or BC21_RS06760 or WP_001301828.1
   MetaNetX MNXR80352

18. Arbutin 6-phosphate glucohydrolase, EC 3.2.1.86
   Arbutin 6-phosphate + Water => beta-D-glucose 6-phosphate + Hydroquinone  (cytosol)
   Genes: BC21_RS07730 or (WP_000110348.1 or WP_000078748.1 or BC21_RS06760 or WP_001301828.1) or (WP_000078748.1 or WP_001301828.1 or BC21_RS06760 or WP_000110348.1)
   MetaNetX MNXR79708

19. alpha-D-Hexose 1-phosphate 1,6-phosphomutase
   alpha-D-Hexose 1-phosphate <=> alpha-D-Hexose 6-phosphate  (cytosol)
   Genes: BC21_RS14985 or WP_000775783.1

20. alcohol dehydrogenase (ethanol), EC 1.1.1.1, 1.1.1.71
   Ethanol + Nicotinamide adenine dinucleotide <=> Acetaldehyde + proton + Nicotinamide adenine dinucleotide - reduced  (cytosol)
   Genes: (BC21_RS03470 or BC21_RS21575 or BC21_RS00015 or BC21_RS15710 or BC21_RS14365) or (BC21_RS14365 or BC21_RS15710 or BC21_RS00015 or BC21_RS21575 or BC21_RS03470)
   Rhea 25293; KEGG R00754; MetaNetX MNXR95725

21. Aldehyde Dehydrogenase (Acetaldehyde, NAD), EC 1.2.1.3, 1.2.1.5
   Acetaldehyde + Water + Nicotinamide adenine dinucleotide => Acetate + 2 proton + Nicotinamide adenine dinucleotide - reduced  (cytosol)
   Genes: WP_001075665.1 or WP_000115947.1 or WP_001301920.1 or WP_000153502.1 or WP_000048659.1
   Rhea 25297; KEGG R00710; MetaNetX MNXR95749

22. Acetyl Coenzyme A Synthetase, EC 6.2.1.1
   Acetate + ATP + Coenzyme A => Acetyl-CoA + AMP + Diphosphate  (cytosol)
   Genes: BC21_RS00960 or WP_000078217.1
   Rhea 23179; KEGG R00235; MetaNetX MNXR95413

23. pyruvate dehydrogenase (dihydrolipoamide) reversible, EC 2.3.1.12
   S-Acetyldihydrolipoamide + Coenzyme A <=> Acetyl-CoA + dihydrolipoamide  (cytosol)
   Genes: BC21_RS22760
   MetaNetX MNXR55828

24. pyruvate dehydrogenase (dihydrolipoamide dehydrogenase), EC 1.8.1.4
   dihydrolipoamide + Nicotinamide adenine dinucleotide => proton + lipoamide + Nicotinamide adenine dinucleotide - reduced  (cytosol)
   Genes: BC21_RS22755 or BC21_RS22755 or BC21_RS21720
   MetaNetX MNXR55548

25. aldehyde dehydrogenase D glyceraldehyde NAD
   D-Glyceraldehyde + Water + Nicotinamide adenine dinucleotide => D-glycerate + 2 proton + Nicotinamide adenine dinucleotide - reduced  (cytosol)
   Genes: WP_001075665.1 or WP_000115947.1 or WP_001301920.1 or WP_000153502.1 or WP_000048659.1

26. 6-phospho-beta-glucosidase, EC 3.2.1.86
   6-Phospho-beta-D-glucosyl-(1,4)-D-glucose + Water => D-Glucose 6-phosphate + D-glucose  (cytosol)
   Genes: (WP_000110348.1 or WP_000078748.1 or WP_001301828.1 or BC21_RS06760) or (WP_000078748.1 or WP_001301828.1 or BC21_RS06760 or WP_000110348.1)
   MetaNetX MNXR93692

27. aldose 1-epimerase (glucose), reversible, EC 5.1.3.3
   beta D-glucose <=> D-glucose  (cytosol)
   Genes: (WP_001167549.1 or BC21_RS19575) or BC21_RS19560
   MetaNetX MNXR93728

28. Hexokinase (D-Glucose:ATP), EC 2.7.1.1, 2.7.1.2
   ATP + D-glucose => ADP + D-Glucose 6-phosphate + proton  (cytosol)
   Genes: BC21_RS09105 or WP_000170346.1
   Rhea 17828; KEGG R00299; MetaNetX MNXR100612

29. Enolase, EC 4.2.1.11
   D-Glycerate 2-phosphate <=> Water + Phosphoenolpyruvate  (cytosol)
   Genes: 1005470.3.3704_3.peg
   Rhea 10167; KEGG R00658; MetaNetX MNXR97932

30. Pyruvate Kinase, EC 2.7.1.40
   ADP + proton + Phosphoenolpyruvate => ATP + Pyruvate  (cytosol)
   Genes: 1005470.3.2400_36.peg or 1005470.3.2595_36.peg
   Rhea 18160; KEGG R00200; MetaNetX MNXR103371

31. L-Lactate Dehydrogenase, EC 1.1.1.27
   L-lactate + Nicotinamide adenine dinucleotide <=> proton + Nicotinamide adenine dinucleotide - reduced + Pyruvate  (cytosol)
   Genes: BC21_RS03395 or BC21_RS03395
   Rhea 23447; KEGG R00703; MetaNetX MNXR101040

32. phosphoenolpyruvate synthase, EC 2.7.9.2
   ATP + Water + Pyruvate => AMP + 2 proton + Phosphoenolpyruvate + hydrogenphosphate  (cytosol)
   Genes: WP_000069325.1 or BC21_RS13050
   MetaNetX MNXR4414

33. fructose-1-phosphate kinase, EC 2.7.1.56
   ATP + D-Fructose 1-phosphate => ADP + D-Fructose 1,6-bisphosphate + proton  (cytosol)
   Genes: ((BC21_RS10115 or WP_000091263.1) and unknown gene) or (BC21_RS19570 or WP_000053415.1)
   MetaNetX MNXR2301

34. Glucose-1-phosphatase, irreversible
   D-Glucose 1-phosphate + Water => D-glucose + hydrogenphosphate  (cytosol)
   Genes: BC21_RS17765

35. glucose-1-phosphate adenylyltransferase, EC 2.7.7.27
   ATP + D-Glucose 1-phosphate + proton => ADP alpha-D-glucoside(2-) + Diphosphate  (cytosol)
   Genes: (WP_000253975.1 or BC21_RS04380) and unknown gene
   MetaNetX MNXR33815

36. ATPD-glucose 6-phosphotransferase, EC 2.7.1.1
   ATP + beta D-glucose => ADP + beta-D-glucose 6-phosphate + proton  (cytosol)
   Genes: WP_000170346.1 or BC21_RS09105
   MetaNetX MNXR5673

37. 3-Phospho-D-erythronate hydro-lyase
   3-Phospho-D-erythronate <=> Water + Phosphoenol-4-deoxy-3-tetrulosonate  (cytosol)
   Genes: WP_001255621.1 or BC21_RS09685

38. Phosphofructokinase, EC 2.7.1.11
   ATP + D-Tagatose 6-phosphate => ADP + proton + D-Tagatose 1,6-biphosphate  (cytosol)
   Genes: ((BC21_RS10115 or WP_000091263.1) and unknown gene) or BC21_RS01745 or (WP_000053415.1 or BC21_RS19570)
   MetaNetX MNXR4173

Subsystem: Glycolysis/gluconeogenesis